peptidoglycan biosynthesis II (staphylococci) in Amedibacillus dolichus DSM 3991
Subsystem of Generated by homology with MetaCyc database (JunGeng/Microbiota-D3), a genome-scale metabolic model of Amedibacillus dolichus DSM 3991. It holds 3 reactions and 3 genes.

1. UDP-N-acetylmuramoyl-L-alanyl-D-glutamyl-meso-2,6-diaminopimelyl-D-alanyl-D-alanine:di-trans,poly-cis-undecaprenyl phosphate phospho-N-acetylmuramoyl-pentapeptide-transferase (RXN-8975), EC 2.7.8.13
   UDP-N-acetyl-alpha-D-muramoyl-L-alanyl-gamma-D-glutamyl-L-lysyl-D-alanyl-D-alanine + di-trans,octa-cis-undecaprenyl phosphate <=> undecaprenyl-diphospho-N-acetylmuramoyl-L-alanyl-gamma-D-glutamyl-L-lysyl- D-alanyl-D-alanine + UMP  (system)
   Genes: mraY [WP_004800159.1]

2. peptidoglycan glycosyltransferase (RXN-11291), EC 2.4.1.129
   2 ditrans,octacis-undecaprenyldiphospho-N-acetyl-(N-acetylglucosaminyl)muramoyl-L-alanyl-gamma-D-isoglutaminyl-L-lysyl-(glycyl)5-D-alanyl-D-alanine => a peptidoglycan dimer (S. aureus) + H+ + di-trans,octa-cis-undecaprenyl diphosphate  (system)
   Genes: EUBDOL_RS06130 [WP_004799663.1]

3. peptidoglycan DD transpeptidase (RXN-11065), EC 3.4.16.4
   2 a peptidoglycan dimer (S. aureus) => a peptidoglycan with D,D cross-link (S. aureus) + D-alanine  (system)
   Genes: EUBDOL_RS06130 [WP_004799663.1] or EUBDOL_RS07300 [WP_040463513.1]

Genes: mraY, EUBDOL_RS06130, EUBDOL_RS07300